Vitamin B2 metabolism in Salmonella enterica subsp enterica serovar Agona str 27 O 98
Subsystem of AGORA2 Salmonella enterica subsp enterica serovar Agona str 27 O 98, a genome-scale metabolic model of Salmonella enterica subsp enterica serovar Agona str 27 O 98, version 2.01. It holds 15 reactions and 18 genes.

reaction | equation | compartment | EC | gene rule | PMID
DB4PS: 3,4-Dihydroxy-2-butanone-4-phosphate synthase | D-ribulose 5-phosphate(2-) => 3,4-dihydroxy-2-butanone 4-phosphate + Formate + H+ | cytosol | 4.1.99.12 | 1265645.3.3969_6.peg | -
RBFSa: riboflavin synthase | 4-(1-D-Ribitylamino)-5-aminouracil + 3,4-dihydroxy-2-butanone 4-phosphate => 6,7-Dimethyl-8-(1-D-ribityl)lumazine + 2 H2O + phosphate | cytosol | 2.5.1.9 | 1265645.3.3780_8.peg | -
RBFSb: riboflavin synthase | 2 6,7-Dimethyl-8-(1-D-ribityl)lumazine => 4-(1-D-Ribitylamino)-5-aminouracil + Riboflavin | cytosol | 2.5.1.9 | 1265645.3.400_10.peg | -
RBF5PT: CTP:riboflavin 5-phosphotransferase | CTP + Riboflavin <=> CDP + FMN + H+ | cytosol | - | WP_000706466.1 | -
ACP1_FMN_: Acid Phosphatase (FMN) | FMN + H2O => phosphate + Riboflavin | cytosol | 3.1.3.2 | WP_000985574.1 or WP_000217910.1 | -
RBFK: Riboflavin Kinase | ATP + Riboflavin => ADP + FMN + H+ | cytosol | 2.7.1.26 | 1265645.3.3466_19_17.peg | -
FMNAT: FMN Adenylyltransferase | ATP + FMN + H+ => FAD + Diphosphate | cytosol | 2.7.7.2 | 1265645.3.3466_19_17.peg | -
DHPPDA2: diaminohydroxyphosphoribosylaminopryrimidine deaminase (25drapp) | 2,5-Diamino-6-(ribosylamino)-4-(3H)-pyrimidinone 5-phosphate + H2O + H+ => 5-Amino-6-(5-phosphoribosylamino)uracil + Ammonium | cytosol | 3.5.4.26 | 1265645.3.3779_2_5.peg | -
APRAUR: 5-amino-6-(5-phosphoribosylamino)uracil reductase | 5-Amino-6-(5-phosphoribosylamino)uracil + H+ + NADPH => 5-Amino-6-(5-phosphoribitylamino)uracil + NADP+ | cytosol | 1.1.1.193 | 1265645.3.3779_2_5.peg | -
PMDPHT: pyrimidine phosphatase | 5-Amino-6-(5-phosphoribitylamino)uracil + H2O => 4-(1-D-Ribitylamino)-5-aminouracil + phosphate | cytosol | 3.1.3.- | WP_000830109.1 | -
FERO: Ferroxidase | 4 Fe2+ + 4 H+ + O2 => 4 Fe3+ + 2 H2O | cytosol | 1.16.3.1 | SA27_RS21355 | -
GTPCII: GTP cyclohydrolase II | GTP + 3 H2O => 2,5-Diamino-6-hydroxy-4-(5-phosphoribosylamino)-pyrimidine + Formate + 2 H+ + Diphosphate | cytosol | 3.5.4.25 | 1265645.3.1590.peg | -
DHPPDA: diaminohydroxyphosphoribosylaminopyrimidine deaminase | 2,5-Diamino-6-hydroxy-4-(5-phosphoribosylamino)-pyrimidine + H2O + H+ => 5-Amino-6-(5-phosphoribosylamino)uracil + Ammonium | cytosol | 3.5.4.26 | SA27_RS23875 and SA27_RS23875 | -
GTPDPK: GTP diphosphokinase | ATP + GTP => AMP + Guanosine 3-diphosphate 5-triphosphate + H+ | cytosol | 2.7.6.5 | SA27_RS17965 or SA27_RS20650 | -
NTD5_a: 5-Nucleotidase (dTMP) | H2O + NMN => phosphate + N-Ribosylnicotinamide | cytosol | 3.1.3.35, 3.1.3.5, 3.1.3.89 | (SA27_RS13385 or SA27_RS22430 or SA27_RS19540) or SA27_RS12225 | -

Genes: WP_000985574.1, WP_000217910.1, 1265645.3.3779_2_5.peg, 1265645.3.3969_6.peg, SA27_RS23875, SA27_RS21355, 1265645.3.3466_19_17.peg, 1265645.3.1590.peg, SA27_RS17965, SA27_RS20650, SA27_RS13385, SA27_RS22430, SA27_RS19540, SA27_RS12225, WP_000830109.1, WP_000706466.1, 1265645.3.3780_8.peg, 1265645.3.400_10.peg